One subsystem of SRR9219826.asm1 (Gibbons-Lab/2021_microbiome_course_data), a genome-scale metabolic model of an organism or community that the file does not name: 26 reactions and 27 genes.
The model file names no subsystems; reactions are grouped by the subsystem or pathway that their identifiers have in BiGG, VMH, KEGG or MetaCyc, so a group may be only a fragment of its pathway.

reaction | equation | compartment | EC | gene rule | PMID
Alcohol dehydrogenase (ethanol, NADP) | Ethanol + NADP+ <-> Acetaldehyde + H+ + NADPH | cytosol | 1.1.1.1, 1.1.1.184, 1.1.1.2, 1.1.1.21, 1.1.1.71 | k141_31_45 or k141_38_13 or k141_39_312 | -
Enolase | D-Glycerate 2-phosphate <-> H2O + Phosphoenolpyruvate | cytosol | 4.2.1.11 | k141_39_166 | -
Pyruvate kinase | ADP + H+ + Phosphoenolpyruvate -> ATP + Pyruvate | cytosol | 2.7.1.40 | k141_39_132 | -
L-lactate dehydrogenase | L-Lactate + NAD+ <-> H+ + NADH + Pyruvate | cytosol | 1.1.1.27 | k141_20_146 or k141_48_36 | -
Pyruvate dehydrogenase | CoA + NAD+ + Pyruvate -> Acetyl-CoA + CO2 + NADH | cytosol | 1.2.1.51, 1.2.4.1, 1.8.1.4, 2.3.1.12 | k141_38_164 | -
Phosphoenolpyruvate synthase | ATP + H2O + Pyruvate -> AMP + 2 H+ + Phosphoenolpyruvate + Phosphate | cytosol | 2.7.9.2 | k141_55_12 | -
Fructose-bisphosphate aldolase | D-Fructose 1,6-bisphosphate <-> Dihydroxyacetone phosphate + Glyceraldehyde 3-phosphate | cytosol | 4.1.2.13 | k141_48_76 | -
Triose-phosphate isomerase | Dihydroxyacetone phosphate <-> Glyceraldehyde 3-phosphate | cytosol | 5.3.1.1 | k141_38_38 or k141_38_39 | -
Fructose 6-phosphate aldolase | D-Fructose 6-phosphate <-> Dihydroxyacetone + Glyceraldehyde 3-phosphate | cytosol | 4.1.2 | - | -
Glyceraldehyde-3-phosphate dehydrogenase | Glyceraldehyde 3-phosphate + NAD+ + Phosphate <-> 3-Phospho-D-glyceroyl phosphate + H+ + NADH | cytosol | 1.2.1.12, 1.2.1.59 | k141_20_109 | -
Glyceraldehyde-3-phosphate dehydrogenase (NAD(P)+) (phosphorylating) | 3-Phospho-D-glyceroyl phosphate + H+ + NADPH -> Glyceraldehyde 3-phosphate + NADP+ + Phosphate | cytosol | 1.2.1.13, 1.2.1.59 | k141_20_109 | -
Phosphoglycerate kinase | 3-Phospho-D-glycerate + ATP <-> 3-Phospho-D-glyceroyl phosphate + ADP | cytosol | 2.7.2.3 | k141_38_38 | -
Fructose-bisphosphatase | D-Fructose 1,6-bisphosphate + H2O -> D-Fructose 6-phosphate + Phosphate | cytosol | 3.1.3.11 | k141_20_21 | -
Glucose 6 phosphate isomerase | Beta D glucose 6 phosphate <-> D-Fructose 6-phosphate | cytosol | 5.3.1.9 | k141_55_78 | -
Glucose-6-phosphate isomerase | D-Glucose 6-phosphate <-> D-Fructose 6-phosphate | cytosol | 5.3.1.9 | k141_55_78 | -
Glucose-6-phosphateisomerase,glycosome | Alpha-D-glucose 6 phosphate <-> D-Fructose 6-phosphate | cytosol | - | k141_55_78 | -
Glucose-1-phosphatase | D-Glucose 1-phosphate + H2O -> D-Glucose + Phosphate | cytosol | 3.1.3.10 | k141_20_21 or k141_38_129 or k141_39_24 | -
Hexokinase (D-glucose:ATP) | ATP + D-Glucose -> ADP + D-Glucose 6-phosphate + H+ | cytosol | 2.7.1.1, 2.7.1.2 | k141_20_124 or k141_38_177 or k141_5_30 or k141_5_34 | -
Glucose-6-phosphate phosphatase | D-Glucose 6-phosphate + H2O -> D-Glucose + Phosphate | cytosol | 3.1.3.58, 3.1.3.9 | k141_38_129 or k141_38_177 | -
Glucose-1-phosphatase | D-Glucose 1-phosphate + H2O -> D-Glucose + Phosphate | periplasm | 3.1.3.10 | k141_44_18 | -
Glycine-cleavage complex | Dihydrolipolprotein H2S2X + NAD+ -> H+ + Lipoylprotein S2X + NADH | cytosol | 1.8.1.4 | k141_17_45 or k141_38_164 | -
Glucose-1-phosphate adenylyltransferase | ATP + D-Glucose 1-phosphate + H+ -> ADPglucose + Diphosphate | cytosol | 2.7.7.27 | k141_39_88 | -
Glucokinase/hexokinase (glc-A) | ATP + Alpha D-glucose -> ADP + Alpha-D-glucose 6 phosphate + H+ | cytosol | - | k141_5_34 | -
Phosphoglycerate mutase | D-Glycerate 2-phosphate <-> 3-Phospho-D-glycerate | cytosol | 5.4.2.1, 5.4.2.11, 5.4.2.12 | k141_55_233 | -
1,4-alpha-glucan branching enzyme (glycogen -> bglycogen) | Glycogen C6H10O5 -> Branching glycogen | cytosol | 2.4.1.18 | k141_39_143 | -
Glycogen debranching enzyme (bglycogen -> glycogen) | Branching glycogen -> Glycogen C6H10O5 | cytosol | 2.4.1.18 | k141_39_125 | -

Genes: k141_31_45, k141_38_13, k141_39_312, k141_39_166, k141_48_76, k141_20_21, k141_38_129, k141_39_24, k141_44_18, k141_55_78, k141_38_177, k141_20_109, k141_17_45, k141_38_164, k141_39_143, k141_39_125, k141_39_88, k141_5_34, k141_20_124, k141_5_30, k141_20_146, k141_48_36, k141_38_38, k141_55_233, k141_55_12, k141_39_132, k141_38_39

Subsystem: Glycolysis / Gluconeogenesis